Cardiolipin Biosynthesis CL(i-13:0/a-25:0/a-17:0/i-12:0) (SMP0056620, PW057538)

Organism: Homo sapiens
Category: Disease

Reactions and transport:
1. NADH + Dihydroxyacetone phosphate + Hydrogen Ion => NAD + Glycerol 3-phosphate; enzyme: Glycerol-3-phosphate dehydrogenase [NAD(+)], cytoplasmic (GPD1)
2. Isotridecanoyl-CoA + Glycerol 3-phosphate => Coenzyme A + LPA(i-13:0/0:0); enzyme: Glycerol-3-phosphate acyltransferase 1, mitochondrial (GPAM)
3. LPA(i-13:0/0:0) + Anteisopentacosanoyl-CoA => Coenzyme A + PA(i-13:0/a-25:0); enzyme: 1-acyl-sn-glycerol-3-phosphate acyltransferase epsilon (AGPAT5)
4. Cytidine triphosphate + PA(i-13:0/a-25:0) => CDP-DG(i-13:0/a-25:0) + Pyrophosphate; enzyme: Phosphatidate cytidylyltransferase 2 (CDS2); EC 2.7.7.41
5. CDP-DG(i-13:0/a-25:0) + Glycerol 3-phosphate => Cytidine monophosphate + PGP(i-13:0/a-25:0); enzyme: CDP-diacylglycerol--glycerol-3-phosphate 3-phosphatidyltransferase, mitochondrial (PGS1); EC 2.7.8.5
6. Water + PGP(i-13:0/a-25:0) => PG(i-13:0/a-25:0) + Phosphate; enzyme: Phosphatidylglycerophosphatase and protein-tyrosine phosphatase 1 (PTPMT1)
7. PG(i-13:0/a-25:0) + CDP-DG(a-17:0/i-12:0) => CL(i-13:0/a-25:0/a-17:0/i-12:0) + Cytidine monophosphate; enzyme: Cardiolipin synthase (CRLS1)

Linked pathways:
Glycolysis via Dihydroxyacetone phosphate

Proteins:
Phosphatidate cytidylyltransferase 2 (CDS2, O95674); Cardiolipin synthase (CRLS1, Q9UJA2); CDP-diacylglycerol--glycerol-3-phosphate 3-phosphatidyltransferase, mitochondrial (PGS1, Q32NB8); Glycerol-3-phosphate acyltransferase 1, mitochondrial (GPAM, Q9HCL2); Glycerol-3-phosphate dehydrogenase [NAD(+)], cytoplasmic (GPD1, P21695); Phosphatidylglycerophosphatase and protein-tyrosine phosphatase 1 (PTPMT1, Q8WUK0); 1-acyl-sn-glycerol-3-phosphate acyltransferase epsilon (AGPAT5, Q9NUQ2)

Metabolites:
Anteisopentacosanoyl-CoA; CDP-DG(a-17:0/i-12:0); CDP-DG(i-13:0/a-25:0); CL(i-13:0/a-25:0/a-17:0/i-12:0); Coenzyme A; Cytidine monophosphate; Cytidine triphosphate; Dihydroxyacetone phosphate; Glycerol 3-phosphate; Hydrogen Ion; Isotridecanoyl-CoA; LPA(i-13:0/0:0); NAD; NADH; PA(i-13:0/a-25:0); PG(i-13:0/a-25:0); PGP(i-13:0/a-25:0); Phosphate; Pyrophosphate; Water

Summary:
Cardiolipin (CL) is an important component of the inner mitochondrial membrane where it constitutes about 20% of the total lipid composition. It is essential for the optimal function of numerous enzymes that are involved in mitochondrial energy metabolism. (Wikipedia) Cardiolipin biosynthesis occurs mainly in the mitochondria, but there also exists an alternative synthesis route for CDP-diacylglycerol that takes place in the endoplasmic reticulum. This second route may supplement this pathway. All membrane-localized enzymes are coloured dark green in the image. First, dihydroxyacetone phosphate (or glycerone phosphate) from glycolysis is used by the cytosolic enzyme glycerol-3-phosphate dehydrogenase [NAD(+)] to synthesize sn-glycerol 3-phosphate. Second, the mitochondrial outer membrane enzyme glycerol-3-phosphate acyltransferase esterifies an acyl-group to the sn-1 position of sn-glycerol 3-phosphate to form 1-acyl-sn-glycerol 3-phosphate (lysophosphatidic acid or LPA). Third, the enzyme 1-acyl-sn-glycerol-3-phosphate acyltransferase converts LPA into phosphatidic acid (PA or 1,2-diacyl-sn-glycerol 3-phosphate) by esterifying an acyl-group to the sn-2 position of the glycerol backbone. PA is then transferred to the inner mitochondrial membrane to continue cardiolipin synthesis. Fourth, magnesium-dependent phosphatidate cytidylyltransferase catalyzes the conversion of PA into CDP-diacylglycerol. Fifth, CDP-diacylglycerol--glycerol-3-phosphate 3-phosphatidyltransferase synthesizes phosphatidylglycerophosphate (PGP). Sixth, phosphatidylglycerophosphatase and protein-tyrosine phosphatase dephosphorylates PGP to form phosphatidylglycerol (PG). Last, cardiolipin synthase catalyzes the synthesis of cardiolipin by transferring a phosphatidyl group from a second CDP-diacylglycerol to PG. It requires a divalent metal cation cofactor. Newly synthesized cardiolipins undergo remodeling, a process carried out by the enzyme tafazzin. A mutated tafazzin gene disrupts this post-synthetic remodeling and causes Barth syndrome (BTHS), an X-linked human disease (PMID: 16973164). BTHS patients seem to lack acyl specificity and consequently, many potential cardiolipin species can exist (PMID: 16226238).

References:
PMID 16678169, PMID 21173190, PMID 22409430, PMID 18238778, PMID 16460752, PMID 24549054, PMID 7772607, PMID 14702039, PMID 17974005